One subsystem of PR_SR_Cellulose (itsamit/BovineGut), a genome-scale metabolic model of an organism or community that the file does not name: 5 reactions and 3 genes.
The model file names no subsystems; reactions are grouped by the subsystem or pathway that their identifiers have in BiGG, VMH, KEGG or MetaCyc, so a group may be only a fragment of its pathway.

1. rxn03366, EC 1.2.1.-
   5-(2'-Formylethyl)-4,6-dihydroxypicolinate + H2O + NADP ⇌ 5-(2'-Carboxyethyl)-4,6-dihydroxypicolinate + NADPH + 2 H+  (c0sr)
   Genes: fig|6666666.1104745.peg.569

2. rxn03365, EC 1.2.1.-
   H2O + NAD + 5-(2'-Formylethyl)-4,6-dihydroxypicolinate ⇌ NADH + 2 H+ + 5-(2'-Carboxyethyl)-4,6-dihydroxypicolinate  (c0sr)
   Genes: fig|6666666.1104745.peg.569

3. Indole-3-acetamide amidohydrolase, EC 3.5.1.4
   Indole-3-acetamide + H2O → Indoleacetate + NH3  (c0sr)
   Genes: fig|6666666.1104745.peg.2684

4. rxn03366, EC 1.2.1.-
   5-(2'-Formylethyl)-4,6-dihydroxypicolinate + H2O + NADP ⇌ 5-(2'-Carboxyethyl)-4,6-dihydroxypicolinate + NADPH + 2 H+  (c0pr)
   Genes: fig|6666666.670881.peg.47

5. rxn03365, EC 1.2.1.-
   H2O + NAD + 5-(2'-Formylethyl)-4,6-dihydroxypicolinate ⇌ NADH + 2 H+ + 5-(2'-Carboxyethyl)-4,6-dihydroxypicolinate  (c0pr)
   Genes: fig|6666666.670881.peg.47

Genes: fig|6666666.1104745.peg.569, fig|6666666.1104745.peg.2684, fig|6666666.670881.peg.47

Subsystem: Tryptophan metabolism